Glycolysis / Gluconeogenesis in Saccharothrix espanaensis (strain ATCC 51144 / DSM 44229 / JCM 9112 / NBRC 15066 / NRRL 15764)
Subsystem of Path2Models BMID000000142616, a genome-scale metabolic model of Saccharothrix espanaensis (strain ATCC 51144 / DSM 44229 / JCM 9112 / NBRC 15066 / NRRL 15764). It holds 36 reactions and 50 genes.
The model assigns no subsystems; reactions are grouped by the KEGG pathway of their KEGG reaction, so a group may be only a fragment of its pathway. Arrows are two-way because the pipeline did not curate directions.

- D-fructofuranose 1,6-bisphosphate(4-) <-> D-glyceraldehyde 3-phosphate + glycerone phosphate in the intracellular. D-fructose-1,6-bisphosphate D-glyceraldehyde-3-phosphate-lyase (glycerone-phosphate-forming) (EC 4.1.2.13), encoded by BN6_21360 or BN6_63900 or BN6_83010.
- H(+) + NADH(2-) + 3-phosphonato-D-glyceroyl phosphate(4-) <-> D-glyceraldehyde 3-phosphate + NAD(+) + phosphate in the intracellular. D-glyceraldehyde-3-phosphate:NAD+ oxidoreductase (phosphorylating) (EC 1.2.1.12, 1.2.1.13, 1.2.1.59), encoded by BN6_62740.
- glycerone phosphate <-> D-glyceraldehyde 3-phosphate in the intracellular. D-glyceraldehyde-3-phosphate aldose-ketose-isomerase (EC 5.3.1.1), encoded by BN6_62720.
- H(+) + 3-phosphonato-D-glyceroyl phosphate(4-) + NADPH <-> NADP(+) + D-glyceraldehyde 3-phosphate + phosphate in the intracellular. D-glyceraldehyde-3-phosphate:NADP+ oxidoreductase (phosphorylating) (EC 1.2.1.13, 1.2.1.59), encoded by BN6_62740.
- H(+) + NADH(2-) + Enzyme N6-(lipoyl)lysine <-> dihydrolipoylprotein + NAD(+) in the intracellular. enzyme N6-(dihydrolipoyl)lysine:NAD+ oxidoreductase (EC 1.8.1.4), encoded by BN6_15630 or BN6_15990 or BN6_73620 or BN6_76870 or BN6_15980 or BN6_80160 or BN6_80170 or BN6_15830 or BN6_39150 or BN6_39160 or BN6_60560 or BN6_60570 or BN6_60580 or BN6_83800 or BN6_83810 or BN6_83820.
- dihydrolipoylprotein + acetyl-CoA(4-) <-> CoA + [Dihydrolipoyllysine-residue acetyltransferase] S-acetyldihydrolipoyllysine in the intracellular. acetyl-CoA:enzyme N6-(dihydrolipoyl)lysine S-acetyltransferase (EC 2.3.1.12), encoded by BN6_60560 or BN6_83800 or BN6_15630 or BN6_15830 or BN6_15990 or BN6_39150 or BN6_39160 or BN6_60570 or BN6_60580 or BN6_73620 or BN6_76870 or BN6_83810 or BN6_83820.
- H(+) + [Dihydrolipoyllysine-residue acetyltransferase] S-acetyldihydrolipoyllysine + Thiamine diphosphate <-> 2-Hydroxyethyl-ThPP + Enzyme N6-(lipoyl)lysine in the intracellular. R03270 (EC 1.2.4.1), encoded by BN6_15830 or BN6_39150 or BN6_39160 or BN6_60570 or BN6_60580 or BN6_83810 or BN6_83820 or BN6_15630 or BN6_15990 or BN6_60560 or BN6_73620 or BN6_76870 or BN6_83800.
- H(+) + H(+) + pyruvate + Thiamine diphosphate <-> CO(2) + 2-Hydroxyethyl-ThPP in the intracellular. pyruvate:thiamin diphosphate acetaldehydetransferase (decarboxylating) (EC 1.2.4.1, 2.2.1.6, 4.1.1.1), encoded by BN6_15830 or BN6_39150 or BN6_39160 or BN6_60570 or BN6_60580 or BN6_83810 or BN6_83820 or BN6_67160 or BN6_72080 or BN6_72090 or BN6_15630 or BN6_15990 or BN6_60560 or BN6_73620 or BN6_76870 or BN6_83800.
- H(+) + oxaloacetate + GTP <-> CO(2) + GDP(2-) + phosphoenolpyruvate in the intracellular. GTP:oxaloacetate carboxy-lyase (adding GTP;phosphoenolpyruvate-forming) (EC 4.1.1.32), encoded by BN6_84020.
- H(+) + CO(2) + phosphoenolpyruvate + IDP <-> ITP(3-) + oxaloacetate in the intracellular. ITP:oxaloacetate carboxy-lyase (adding ITP; phosphoenolpyruvate-forming) (EC 4.1.1.32, 4.1.1.49), encoded by BN6_84020.
- CO(2) + ADP + phosphoenolpyruvate <-> ATP + oxaloacetate in the intracellular. ATP:oxaloacetate carboxy-lyase (transphosphorylating;phosphoenolpyruvate-forming) (EC 4.1.1.49), encoded by BN6_84020.
- H(+) + CO(2) + reduced ferredoxin + acetyl-CoA(4-) <-> CoA + oxidized ferredoxin + pyruvate in the intracellular. pyruvate:ferredoxin 2-oxidoreductase (CoA-acetylating) (EC 1.2.7.-, 1.2.7.1), encoded by BN6_15630 or BN6_15830 or BN6_15990 or BN6_39150 or BN6_39160 or BN6_60560 or BN6_60570 or BN6_60580 or BN6_73620 or BN6_76870 or BN6_83800 or BN6_83810 or BN6_83820.
- pyruvate + ATP <-> H(+) + ADP + phosphoenolpyruvate in the intracellular. ATP:pyruvate 2-O-phosphotransferase (EC 2.7.1.40), encoded by BN6_68220 or BN6_14120 or BN6_41670 or BN6_51210.
- H2O + phosphoenolpyruvate <-> 2-phospho-D-glycerate in the intracellular. 2-phospho-D-glycerate hydro-lyase (phosphoenolpyruvate-forming) (EC 4.2.1.11), encoded by BN6_07360.
- 3-phospho-D-glycerate <-> 2-phospho-D-glycerate in the intracellular. 2-Phospho-D-glycerate 2,3-phosphomutase (EC 5.4.2.1, 5.4.2.4), encoded by BN6_01370 or BN6_09660 or BN6_14350 or BN6_51220 or BN6_75720 or BN6_81100 or BN6_83140.
- H(+) + D-fructofuranose 1,6-bisphosphate(4-) + ADP <-> ATP + beta-D-fructofuranose 6-phosphate(2-) in the intracellular. ATP:D-fructose-6-phosphate 1-phosphotransferase (EC 2.7.1.11), encoded by BN6_16470 or BN6_08090.
- H2O + D-fructofuranose 1,6-bisphosphate(4-) <-> beta-D-fructofuranose 6-phosphate(2-) + phosphate in the intracellular. D-Fructose-1,6-bisphosphate 1-phosphohydrolase (EC 3.1.3.11), encoded by BN6_08090 or BN6_16470.
- beta-D-fructofuranose 6-phosphate(2-) <-> alpha-D-glucose 6-phosphate(2-) in the intracellular. alpha-D-Glucose 6-phosphate ketol-isomerase (EC 5.3.1.9), encoded by BN6_62620.
- 2 H(+) + alpha-D-glucose 6-phosphate(2-) + Protein histidine <-> D-glucopyranose + Protein N(pi)-phospho-L-histidine in the intracellular. Protein-N(pai)-phosphohistidine:sugar N(pai)-phosphotransferase (EC 2.7.1.69), encoded by BN6_63340.
- 2 H(+) + arbutin 6-phosphate + Protein histidine <-> hydroquinone O-beta-D-glucopyranoside + Protein N(pi)-phospho-L-histidine in the intracellular. Protein-N(pai)-phosphohistidine:sugar N(pai)-phosphotransferase (EC 2.7.1.69), encoded by BN6_63340.
- 2 H(+) + salicin-6-phosphate + Protein histidine <-> salicin + Protein N(pi)-phospho-L-histidine in the intracellular. Protein-N(pai)-phosphohistidine:sugar N(pai)-phosphotransferase (EC 2.7.1.69), encoded by BN6_63340.
- alpha-D-glucose 6-phosphate(2-) <-> beta-D-glucose 6-phosphate(2-) in the intracellular. alpha-D-Glucose 6-phosphate ketol-isomerase (EC 5.1.3.15, 5.3.1.9), encoded by BN6_62620.
- beta-D-fructofuranose 6-phosphate(2-) <-> beta-D-glucose 6-phosphate(2-) in the intracellular. D-glucose-6-phosphate aldose-ketose-isomerase (EC 5.3.1.9), encoded by BN6_62620.
- H(+) + beta-D-glucose 6-phosphate(2-) + ADP <-> beta-D-glucose + ATP in the intracellular. ATP:beta-D-glucose 6-phosphotransferase (EC 2.7.1.1, 2.7.1.2), encoded by BN6_16430 or BN6_83080 or BN6_83950 or BN6_17940.
- beta-D-glucose + an oligophosphate <-> an oligophosphate + beta-D-glucose 6-phosphate(2-) in the intracellular. Polyphosphate:D-glucose 6-phosphotransferase (EC 2.7.1.63), encoded by BN6_17940 or BN6_16430 or BN6_83080 or BN6_83950.
- an oligophosphate + alpha-D-glucose <-> an oligophosphate + alpha-D-glucose 6-phosphate(2-) in the intracellular. Polyphosphate:D-glucose 6-phosphotransferase (EC 2.7.1.63), encoded by BN6_17940 or BN6_16430 or BN6_83080 or BN6_83950.
- H(+) + alpha-D-glucose 6-phosphate(2-) + ADP <-> ATP + alpha-D-glucose in the intracellular. ATP:alpha-D-glucose 6-phosphotransferase (EC 2.7.1.1, 2.7.1.2), encoded by BN6_16430 or BN6_83080 or BN6_83950 or BN6_17940.
- H2O + alpha-D-glucose 6-phosphate(2-) <-> phosphate + alpha-D-glucose in the intracellular. alpha-D-Glucose 6-phosphate phosphohydrolase (EC 3.1.3.9), encoded by BN6_16430 or BN6_17940 or BN6_83080 or BN6_83950.
- H(+) + AMP + alpha-D-glucose 6-phosphate(2-) <-> ADP + alpha-D-glucose in the intracellular. ADP:D-glucose 6-phosphotransferase (EC 2.7.1.147), encoded by BN6_16430 or BN6_17940 or BN6_83080 or BN6_83950.
- H2O + arbutin 6-phosphate <-> hydroquinone + beta-D-glucose 6-phosphate(2-) in the intracellular. Arbutin 6-phosphate glucohydrolase (EC 3.2.1.86), encoded by BN6_04260 or BN6_17270.
- H2O + salicin-6-phosphate <-> salicyl alcohol + beta-D-glucose 6-phosphate(2-) in the intracellular. Salicin 6-phosphate glucohydrolase (EC 3.2.1.86), encoded by BN6_04260 or BN6_17270.
- H(+) + AMP + beta-D-glucose 6-phosphate(2-) <-> beta-D-glucose + ADP in the intracellular. ADP:D-glucose 6-phosphotransferase (EC 2.7.1.147), encoded by BN6_16430 or BN6_17940 or BN6_83080 or BN6_83950.
- H(+) + AMP + D-fructofuranose 1,6-bisphosphate(4-) <-> ADP + beta-D-fructofuranose 6-phosphate(2-) in the intracellular. ADP:D-fructose-6-phosphate 1-phosphotransferase (EC 2.7.1.146), encoded by BN6_08090 or BN6_16470.
- 3-phosphonato-D-glyceroyl phosphate(4-) + ADP <-> 3-phospho-D-glycerate + ATP in the intracellular. ATP:3-phospho-D-glycerate 1-phosphotransferase (EC 2.7.2.3), encoded by BN6_62730.
- diphosphate(3-) + AMP + acetyl-CoA(4-) <-> CoA + acetate + ATP in the intracellular. Acetate:CoA ligase (AMP-forming) (EC 6.2.1.1), encoded by BN6_03060 or BN6_32730.
- CoA + acetate + ATP <-> acetyl-CoA(4-) + ADP + phosphate in the intracellular. Acetate:CoA ligase (ADP-forming) (EC 6.2.1.13), encoded by BN6_03060 or BN6_32730.

Genes: BN6_21360, BN6_63900, BN6_83010, BN6_15830, BN6_39150, BN6_39160, BN6_60570, BN6_60580, BN6_83810, BN6_83820, BN6_67160, BN6_72080, BN6_72090, BN6_15630, BN6_15990, BN6_60560, BN6_73620, BN6_76870, BN6_83800, BN6_68220, BN6_14120, BN6_41670, BN6_51210, BN6_07360, BN6_01370, BN6_09660, BN6_14350, BN6_51220, BN6_75720, BN6_81100, BN6_83140, BN6_62740, BN6_62720, BN6_16470, BN6_08090, BN6_63340, BN6_62620, BN6_16430, BN6_83080, BN6_83950, BN6_17940, BN6_15980, BN6_80160, BN6_80170, BN6_62730, BN6_04260, BN6_17270, BN6_84020, BN6_03060, BN6_32730